One subsystem of 1341656.4 (emmamglass/Bacterial_Pathogens_GENRE_Database), a genome-scale metabolic model of Francisella tularensis subsp. tularensis str. SCHU S4 substr. NR-28534: 7 reactions and 8 genes.
The model file names no subsystems; reactions are grouped by the subsystem or pathway that their identifiers have in BiGG, VMH, KEGG or MetaCyc, so a group may be only a fragment of its pathway.
Identifiers like ftl:FTL_1728 are KEGG genes, often of other species, which seem to stand in for this genome's matching genes.

1. 1,2-Diacyl-sn-glycerol 3-phosphate phosphohydrolase, EC 3.1.3.4, 3.1.3.81
   H2O + 1,2-diacyl-sn-glycerol 3-phosphate <-> 1,2-Diacyl-sn-glycerol + Phosphate  (cytosol)
   Genes: ftl:FTL_1728

2. Diacylglycerol Acylhydrolase, EC 3.1.1.3, 3.1.1.79
   H2O + 1,2-Diacyl-sn-glycerol <-> Glyceride + Carboxylic acid + H+  (cytosol)
   Genes: metg:HT051_13910

3. ATP:glycerol 3-phosphotransferase, EC 2.7.1.30
   ATP + Glycerol <-> ADP + H+ + Glycerol-3-phosphate  (cytosol)
   Genes: ftu:FTT_0130

4. acyl-CoA:sn-glycerol-3-phosphate 1-O-acyltransferase, EC 2.3.1.15
   Acyl-CoA + H+ + Glycerol-3-phosphate <-> 1-Acyl-sn-glycerol 3-phosphate + CoA  (cytosol)
   Genes: ftu:FTT_1372 or ftu:FTT_1123

5. Acyl-Coa:1-Acyl-Sn-Glycerol-3-Phosphate 2-O-Acyltransferase, EC 2.3.1.51
   CoA + 2 H+ + 1,2-diacyl-sn-glycerol 3-phosphate <-> 1-Acyl-sn-glycerol 3-phosphate + Acyl-CoA  (cytosol)
   Genes: ftu:FTT_1763c or ftu:FTT_1762c

6. D-Glyceraldehyde:Nad+ Oxidoreductase, EC 1.2.1.3
   D-Glyceraldehyde + H2O + NAD -> NADH + 2 H+ + Glycerate  (cytosol)
   Genes: ftu:FTT_0552

7. Triacylglycerol acylhydrolase, EC 3.1.1.3
   Triglyceride + H2O <-> 1,2-Diacyl-sn-glycerol + H+ + Fatty acid  (cytosol)
   Genes: metg:HT051_13910

Genes: ftu:FTT_1372, ftu:FTT_1123, ftl:FTL_1728, ftu:FTT_0130, ftu:FTT_1763c, ftu:FTT_1762c, ftu:FTT_0552, metg:HT051_13910

Subsystem: Glycerolipid metabolism